Pathway: Lysine degradation - Pseudomonas sp. VLB120
KEGG pathway psv00310
Organism: Pseudomonas sp. VLB120 (Prokaryotes > Bacteria > other Gammaproteobacteria > Pseudomonas)
Projected from a reference pathway through KEGG orthologs, so not all of it need apply to this organism.
Only part of this genome's gene assignments is listed here.
Class: Metabolism > Amino acid metabolism

Lysine degradation, bacteria, L-lysine => glutarate => succinate/acetyl-CoA (module M00957, complete in this genome):
(1) L-Lysine => 5-Aminopentanamide. L-Lysine + Oxygen <=> 5-Aminopentanamide + CO2 + H2O (R00449, EC 1.13.12.2). Catalysed by lysine 2-monooxygenase: PVLB_23330.
(2) 5-Aminopentanamide => 5-Aminopentanoate. 5-Aminopentanamide + H2O <=> 5-Aminopentanoate + Ammonia (R02273, EC 3.5.1.30). Catalysed by 5-aminopentanamidase: PVLB_23335.
(3) 5-Aminopentanoate <=> 5-Oxopentanoate. 5-Aminopentanoate + 2-Oxoglutarate <=> 5-Oxopentanoate + L-Glutamate (R02274, EC 2.6.1.48). Catalysed by 5-aminovalerate/4-aminobutyrate aminotransferase: PVLB_01260, PVLB_22535.
(4) 5-Oxopentanoate <=> Glutarate. 5-Oxopentanoate + NAD+ + H2O <=> Glutarate + NADH + H+ (R02401, EC 1.2.1.20). Catalysed by succinate-semialdehyde dehydrogenase / glutarate-semialdehyde dehydrogenase: gabD1 (PVLB_01255), gabD2 (PVLB_22540).
(5) Glutarate + 2-Oxoglutarate => (S)-2-Hydroxyglutarate + Succinate. Glutarate + 2-Oxoglutarate + Oxygen <=> (S)-2-Hydroxyglutarate + Succinate + CO2 (R12216, EC 1.14.11.64). Catalysed by glutarate dioxygenase: PVLB_22550.
(6) (S)-2-Hydroxyglutarate => 2-Oxoglutarate. (S)-2-Hydroxyglutarate + Quinone <=> 2-Oxoglutarate + Hydroquinone (R12217, EC 1.1.5.13). Catalysed by (S)-2-hydroxyglutarate dehydrogenase: PVLB_22545.
(7) From the product of step 4: Glutarate => Glutaryl-CoA. Reaction R13035.
(8) Glutaryl-CoA => Crotonoyl-CoA. Glutaryl-CoA + Electron-transferring flavoprotein <=> Crotonoyl-CoA + Reduced electron-transferring flavoprotein + CO2 (R02488, EC 1.3.8.6). Catalysed by glutaryl-CoA dehydrogenase: PVLB_00900.
(9) Crotonoyl-CoA => (S)-3-Hydroxybutanoyl-CoA. (S)-3-Hydroxybutanoyl-CoA <=> Crotonoyl-CoA + H2O (R03026, EC 4.2.1.17). Catalysed by enoyl-CoA hydratase: PVLB_08685, PVLB_12595, PVLB_26517; 3-hydroxyacyl-CoA dehydrogenase / enoyl-CoA hydratase / 3-hydroxybutyryl-CoA epimerase / enoyl-CoA isomerase: fadB (PVLB_07890).
(10) (S)-3-Hydroxybutanoyl-CoA <=> Acetoacetyl-CoA. (S)-3-Hydroxybutanoyl-CoA + NAD+ <=> Acetoacetyl-CoA + NADH + H+ (R01975, EC 1.1.1.35). Catalysed by 3-hydroxyacyl-CoA dehydrogenase / enoyl-CoA hydratase / 3-hydroxybutyryl-CoA epimerase / enoyl-CoA isomerase: fadB.
(11) Acetoacetyl-CoA => Acetyl-CoA. 2 Acetyl-CoA <=> CoA + Acetoacetyl-CoA (R00238, EC 2.3.1.16, 2.3.1.9). Catalysed by acetyl-CoA C-acetyltransferase: PVLB_03950, PVLB_08675, PVLB_12665, PVLB_15185, PVLB_22115.

Lysine degradation, bacteria, L-lysine => D-lysine => succinate (module M00960, partly present):
(1) L-Lysine <=> D-Lysine. Reaction R00460.
(2) D-Lysine => 6-Amino-2-oxohexanoate. Reaction R13034.
(3) 6-Amino-2-oxohexanoate => Delta1-Piperideine-2-carboxylate. 6-Amino-2-oxohexanoate <=> Delta1-Piperideine-2-carboxylate + H2O (R04175). Non-enzymatic.
(4) Delta1-Piperideine-2-carboxylate => L-Pipecolate. L-Pipecolate + NADP+ <=> Delta1-Piperideine-2-carboxylate + NADPH + H+ (R02203, EC 1.5.1.21). Catalysed by delta1-piperideine-2-carboxylate reductase: PVLB_11435.
(5) L-Pipecolate => (S)-2,3,4,5-Tetrahydropyridine-2-carboxylate. (S)-2,3,4,5-Tetrahydropyridine-2-carboxylate <=> L-Pipecolate (R08414). Catalysed by L-pipecolate oxidase: PVLB_24880.
(6) (S)-2,3,4,5-Tetrahydropyridine-2-carboxylate => L-2-Aminoadipate 6-semialdehyde. Reaction R02317.
(7) L-2-Aminoadipate 6-semialdehyde => L-2-Aminoadipate. Reaction R13037.
(8) L-2-Aminoadipate <=> 2-Oxoadipate. L-2-Aminoadipate + 2-Oxoglutarate <=> 2-Oxoadipate + L-Glutamate (R01939, EC 2.6.1.39). Catalysed by 2-aminoadipate transaminase: PVLB_15560.
(9) 2-Oxoadipate => (R)-2-Hydroxyglutarate. 2-Oxoadipate + Oxygen <=> (R)-2-Hydroxyglutarate + CO2 (R13011, EC 1.13.11.93). Catalysed by 2-oxoadipate dioxygenase/decarboxylase: PVLB_24895.
(10) (R)-2-Hydroxyglutarate <=> 2-Oxoglutarate (R13036, EC 1.1.-.-). Catalysed by (R)-2-hydroxyglutarate dehydrogenase: PVLB_17615.
(11) 2-Oxoglutarate => Succinate. Reaction R12216 (PVLB_22550), as in step 5 of module M00957.

Further reactions:
- [Dihydrolipoyllysine-residue succinyltransferase] S-glutaryldihydrolipoyllysine => Glutaryl-CoA. Glutaryl-CoA + Enzyme N6-(dihydrolipoyl)lysine <=> CoA + [Dihydrolipoyllysine-residue succinyltransferase] S-glutaryldihydrolipoyllysine (R02571, EC 2.3.1.61). Catalysed by 2-oxoglutarate dehydrogenase E2 component (dihydrolipoamide succinyltransferase): PVLB_16290.
- Enzyme N6-(dihydrolipoyl)lysine => Enzyme N6-(lipoyl)lysine. Enzyme N6-(dihydrolipoyl)lysine + NAD+ <=> Enzyme N6-(lipoyl)lysine + NADH + H+ (R07618, EC 1.8.1.4). Catalysed by dihydrolipoyl dehydrogenase: PVLB_16285, PVLB_17465, PVLB_25430.
- 5-Aminopentanal => 5-Aminopentanoate. 5-Aminopentanal + NAD+ + H2O <=> 5-Aminopentanoate + NADH + H+ (R12215, EC 1.2.1.19). Catalysed by aminobutyraldehyde dehydrogenase: PVLB_10550, PVLB_10575, PVLB_19745.
- 4-Trimethylammoniobutanoate => Carnitine. 4-Trimethylammoniobutanoate + 2-Oxoglutarate + Oxygen <=> Carnitine + Succinate + CO2 (R02397, EC 1.14.11.1). Catalysed by gamma-butyrobetaine dioxygenase: PVLB_12435.

Modules complete in this genome:
- Lysine degradation, bacteria, L-lysine => glutarate => succinate/acetyl-CoA (M00957)
